One subsystem of filtered-Reactions.tbl (DriesClose/Validation-PaRMMoSaHN), a genome-scale metabolic model of an organism or community that the file does not name: 4 reactions and 4 genes.

1. deamido-NAD+:ammonia ligase (AMP-forming), EC 6.3.5.1
   NH3 + ATP + Deamido-NAD -> PPi + 2 H+ + NAD + AMP  (cytosol)
   Genes: HFBJIN_05665

2. Deamido-NAD+:L-glutamine amido-ligase (AMP-forming), EC 6.3.5.1
   H2O + ATP + L-Glutamine + Deamido-NAD -> PPi + 2 H+ + NAD + L-Glutamate + AMP  (cytosol)
   Genes: HFBJIN_05665

3. glycerone phosphate:iminosuccinate alkyltransferase (cyclizing), EC 2.5.1.72
   Iminoaspartate + Glycerone-phosphate -> 2 H2O + Phosphate + Quinolinate  (cytosol)
   Genes: HFBJIN_04420

4. Nicotinate-nucleotide:pyrophosphate phosphoribosyltransferase (carboxylating), EC 2.4.2.19
   H+ + PRPP + Quinolinate -> PPi + CO2 + Nicotinate ribonucleotide  (cytosol)
   Genes: HFBJIN_04425 or HFBJIN_04430

Genes: HFBJIN_05665, HFBJIN_04425, HFBJIN_04430, HFBJIN_04420

Subsystem: NAD de novo biosynthesis IV (anaerobic)